Microbial metabolism in diverse environments - Guillardia theta
KEGG pathway gtt01120
Organism: Guillardia theta (Eukaryotes > Protists > other Eukaryota > Cryptomonads)
The steps and any description are KEGG's general ones. This genome's genes are matched to them by orthology.
Class: Pathway map

Pentose phosphate pathway, non-oxidative phase, fructose-6P => ribose-5P (module M00007, complete in this genome):
(1) D-Fructose 6-phosphate + D-Glyceraldehyde 3-phosphate <=> D-Erythrose 4-phosphate + D-Xylulose 5-phosphate (R01067, EC 2.2.1.1). Catalysed by transketolase: GUITHDRAFT_64148, GUITHDRAFT_67657.
(2) D-Erythrose 4-phosphate + D-Fructose 6-phosphate <=> Sedoheptulose 7-phosphate + D-Glyceraldehyde 3-phosphate. Sedoheptulose 7-phosphate + D-Glyceraldehyde 3-phosphate <=> D-Erythrose 4-phosphate + D-Fructose 6-phosphate (R08575, EC 2.2.1.2). Catalysed by transaldolase: GUITHDRAFT_114664, GUITHDRAFT_77986, GUITHDRAFT_78789.
(3) Sedoheptulose 7-phosphate + D-Glyceraldehyde 3-phosphate <=> D-Ribose 5-phosphate + D-Xylulose 5-phosphate (R01641, EC 2.2.1.1). Catalysed by transketolase: GUITHDRAFT_64148, GUITHDRAFT_67657.
(4) D-Xylulose 5-phosphate <=> D-Ribulose 5-phosphate. D-Ribulose 5-phosphate <=> D-Xylulose 5-phosphate (R01529, EC 5.1.3.1). Catalysed by ribulose-phosphate 3-epimerase: GUITHDRAFT_71207.
(5) D-Ribulose 5-phosphate <=> D-Ribose 5-phosphate. D-Ribose 5-phosphate <=> D-Ribulose 5-phosphate (R01056, EC 5.3.1.6). Catalysed by ribose 5-phosphate isomerase A: GUITHDRAFT_103308, GUITHDRAFT_62862.

Assimilatory sulfate reduction, sulfate => H2S (module M00176, complete in this genome):
(1) Sulfate <=> Adenylyl sulfate. ATP + Sulfate <=> Diphosphate + Adenylyl sulfate (R00529, EC 2.7.7.4). Catalysed by sulfate adenylyltransferase: GUITHDRAFT_156858, GUITHDRAFT_159102.
(2) Adenylyl sulfate <=> 3'-Phosphoadenylyl sulfate. ATP + Adenylyl sulfate <=> ADP + 3'-Phosphoadenylyl sulfate (R00509, EC 2.7.1.25). Catalysed by adenylylsulfate kinase: GUITHDRAFT_65136.
(3) 3'-Phosphoadenylyl sulfate <=> Sulfite. Thioredoxin + 3'-Phosphoadenylyl sulfate <=> Thioredoxin disulfide + Sulfite + Adenosine 3',5'-bisphosphate (R02021, EC 1.8.4.8). Catalysed by phosphoadenosine phosphosulfate reductase: GUITHDRAFT_54190, GUITHDRAFT_72734, GUITHDRAFT_95252.
(4) Sulfite <=> Hydrogen sulfide. Hydrogen sulfide + 6 Oxidized ferredoxin + 3 H2O <=> Sulfite + 6 Reduced ferredoxin + 6 H+ (R00859, EC 1.8.7.1). Catalysed by sulfite reductase (ferredoxin): GUITHDRAFT_74449.

CAM (Crassulacean acid metabolism), dark (module M00168, complete in this genome):
(1) Phosphoenolpyruvate + CO2 <=> Oxaloacetate. Orthophosphate + Oxaloacetate <=> H2O + Phosphoenolpyruvate + CO2 (R00345, EC 4.1.1.31). Catalysed by phosphoenolpyruvate carboxylase: GUITHDRAFT_105170, GUITHDRAFT_121941.
(2) Oxaloacetate <=> (S)-Malate. (S)-Malate + NAD+ <=> Oxaloacetate + NADH + H+ (R00342, EC 1.1.1.37). Catalysed by malate dehydrogenase: GUITHDRAFT_163842, GUITHDRAFT_64327; malate dehydrogenase: GUITHDRAFT_154188.

CAM (Crassulacean acid metabolism), light (module M00169, complete in this genome):
(1) (S)-Malate <=> Pyruvate + CO2. (S)-Malate + NADP+ <=> Pyruvate + CO2 + NADPH + H+ (R00216, EC 1.1.1.40). Catalysed by malate dehydrogenase (oxaloacetate-decarboxylating)(NADP+): GUITHDRAFT_134382, GUITHDRAFT_149994, GUITHDRAFT_152903, GUITHDRAFT_158019, GUITHDRAFT_65858, GUITHDRAFT_91319, GUITHDRAFT_95097.
(2) Pyruvate <=> Phosphoenolpyruvate. ATP + Pyruvate + Orthophosphate <=> AMP + Phosphoenolpyruvate + Diphosphate (R00206, EC 2.7.9.1). Catalysed by pyruvate, orthophosphate dikinase: GUITHDRAFT_160331.

Reductive pentose phosphate cycle (Calvin cycle) (module M00165, partly present):
(1) CO2 + D-Ribulose 1,5-bisphosphate <=> 3-Phospho-D-glycerate. Reaction R00024. No gene is listed for this step.
(2) 3-Phospho-D-glycerate <=> 3-Phospho-D-glyceroyl phosphate. ATP + 3-Phospho-D-glycerate <=> ADP + 3-Phospho-D-glyceroyl phosphate (R01512, EC 2.7.2.3). Catalysed by phosphoglycerate kinase: GUITHDRAFT_149840, GUITHDRAFT_166203, GUITHDRAFT_80135, GUITHDRAFT_91943.
(3) 3-Phospho-D-glyceroyl phosphate <=> D-Glyceraldehyde 3-phosphate. D-Glyceraldehyde 3-phosphate + Orthophosphate + NAD+ <=> 3-Phospho-D-glyceroyl phosphate + NADH + H+ (R01061, EC 1.2.1.12). Catalysed by glyceraldehyde 3-phosphate dehydrogenase (phosphorylating): GUITHDRAFT_150723, GUITHDRAFT_152165, GUITHDRAFT_158520, GAPDH (GUITHDRAFT_179583).
(4) D-Glyceraldehyde 3-phosphate <=> Glycerone phosphate (R01015, EC 5.3.1.1). Catalysed by triosephosphate isomerase (TIM): GUITHDRAFT_151608.
(5) D-Glyceraldehyde 3-phosphate + Glycerone phosphate <=> D-Fructose 1,6-bisphosphate. D-Fructose 1,6-bisphosphate <=> Glycerone phosphate + D-Glyceraldehyde 3-phosphate (R01068, EC 4.1.2.13). Catalysed by fructose-bisphosphate aldolase, class I: GUITHDRAFT_157146, GUITHDRAFT_159189, GUITHDRAFT_86602; fructose-bisphosphate aldolase, class II: GUITHDRAFT_149826, GUITHDRAFT_150286.
(6) D-Fructose 1,6-bisphosphate <=> D-Fructose 6-phosphate. D-Fructose 1,6-bisphosphate + H2O <=> D-Fructose 6-phosphate + Orthophosphate (R00762, EC 3.1.3.11). Catalysed by fructose-1,6-bisphosphatase I: GUITHDRAFT_84139, GUITHDRAFT_84809, GUITHDRAFT_97957.
(7) D-Fructose 6-phosphate + D-Glyceraldehyde 3-phosphate <=> D-Erythrose 4-phosphate + D-Xylulose 5-phosphate. Reaction R01067 (GUITHDRAFT_64148, GUITHDRAFT_67657), as in step 1 of module M00007.
(8) D-Erythrose 4-phosphate + Glycerone phosphate <=> Sedoheptulose 1,7-bisphosphate. Sedoheptulose 1,7-bisphosphate <=> Glycerone phosphate + D-Erythrose 4-phosphate (R01829, EC 4.1.2.13). Catalysed by fructose-bisphosphate aldolase, class I: GUITHDRAFT_157146, GUITHDRAFT_159189, GUITHDRAFT_86602; fructose-bisphosphate aldolase, class II: GUITHDRAFT_149826, GUITHDRAFT_150286.
(9) From the product of step 7: D-Erythrose 4-phosphate + D-Fructose 6-phosphate <=> Sedoheptulose 7-phosphate + D-Glyceraldehyde 3-phosphate. Reaction R08575 (GUITHDRAFT_114664, GUITHDRAFT_77986, GUITHDRAFT_78789), as in step 2 of module M00007.
(10) From the product of step 8: Sedoheptulose 1,7-bisphosphate <=> Sedoheptulose 7-phosphate. Sedoheptulose 1,7-bisphosphate + H2O <=> Sedoheptulose 7-phosphate + Orthophosphate (R01845, EC 3.1.3.37). Catalysed by sedoheptulose-bisphosphatase: GUITHDRAFT_159511, GUITHDRAFT_93596.
(11) Sedoheptulose 7-phosphate + D-Glyceraldehyde 3-phosphate <=> D-Ribose 5-phosphate + D-Xylulose 5-phosphate. Reaction R01641 (GUITHDRAFT_64148, GUITHDRAFT_67657), as in step 3 of module M00007.
(12) D-Ribose 5-phosphate <=> D-Ribulose 5-phosphate. Reaction R01056 (GUITHDRAFT_103308, GUITHDRAFT_62862), as in step 5 of module M00007.
(13) From the product of step 11: D-Xylulose 5-phosphate <=> D-Ribulose 5-phosphate. Reaction R01529 (GUITHDRAFT_71207), as in step 4 of module M00007.
(14) D-Ribulose 5-phosphate <=> D-Ribulose 1,5-bisphosphate. ATP + D-Ribulose 5-phosphate <=> ADP + D-Ribulose 1,5-bisphosphate (R01523, EC 2.7.1.19). Catalysed by phosphoribulokinase: GUITHDRAFT_164595.

Formaldehyde assimilation, serine pathway (module M00346, partly present):
(1) Glycine <=> L-Serine. 5,10-Methylenetetrahydrofolate + Glycine + H2O <=> Tetrahydrofolate + L-Serine (R00945, EC 2.1.2.1). Catalysed by glycine hydroxymethyltransferase: GUITHDRAFT_160011, GUITHDRAFT_95571.
(2) L-Serine <=> Hydroxypyruvate. L-Serine + Glyoxylate <=> Hydroxypyruvate + Glycine (R00588, EC 2.6.1.45). Catalysed by alanine-glyoxylate transaminase / serine-glyoxylate transaminase / serine-pyruvate transaminase: GUITHDRAFT_154135.
(3) Hydroxypyruvate <=> D-Glycerate. D-Glycerate + NAD+ <=> Hydroxypyruvate + NADH + H+ (R01388, EC 1.1.1.81). Catalysed by glyoxylate/hydroxypyruvate reductase: GUITHDRAFT_91234.
(4) D-Glycerate <=> 2-Phospho-D-glycerate. D-Glycerate + ATP <=> 2-Phospho-D-glycerate + ADP (R08572, EC 2.7.1.165). Catalysed by glycerate 2-kinase: GUITHDRAFT_138485.
(5) 2-Phospho-D-glycerate <=> Phosphoenolpyruvate. 2-Phospho-D-glycerate <=> Phosphoenolpyruvate + H2O (R00658, EC 4.2.1.11). Catalysed by enolase 1/2/3: GUITHDRAFT_82684, GUITHDRAFT_86064.
(6) Phosphoenolpyruvate <=> Oxaloacetate. Reaction R00345 (GUITHDRAFT_105170, GUITHDRAFT_121941), as in step 1 of module M00168.
(7) Oxaloacetate <=> (S)-Malate. Reaction R00342 (GUITHDRAFT_163842, GUITHDRAFT_64327, GUITHDRAFT_154188), as in step 2 of module M00168.
(8) (S)-Malate <=> L-Malyl-CoA. Reaction R01256. No gene is listed for this step.
(9) L-Malyl-CoA <=> Glyoxylate. Reaction R00473. No gene is listed for this step.
(10) Glyoxylate <=> Glycine. Reaction R00588 (GUITHDRAFT_154135), as in step 2 of module M00346.

Pentose phosphate pathway (Pentose phosphate cycle) (module M00004, partly present):
(1) beta-D-Glucose 6-phosphate <=> D-Glucono-1,5-lactone 6-phosphate. Reaction R02736 or R10907. No gene is listed for this step.
(2) D-Glucono-1,5-lactone 6-phosphate <=> 6-Phospho-D-gluconate. D-Glucono-1,5-lactone 6-phosphate + H2O <=> 6-Phospho-D-gluconate (R02035, EC 3.1.1.31). Catalysed by 6-phosphogluconolactonase: GUITHDRAFT_156077.
(3) 6-Phospho-D-gluconate <=> D-Ribulose 5-phosphate. Reaction R01528 or R10221. No gene is listed for this step.
(4) D-Ribulose 5-phosphate <=> D-Xylulose 5-phosphate. Reaction R01529 (GUITHDRAFT_71207), as in step 4 of module M00007.
(5) From the product of step 3: D-Ribulose 5-phosphate <=> D-Ribose 5-phosphate. Reaction R01056 (GUITHDRAFT_103308, GUITHDRAFT_62862), as in step 5 of module M00007.
(6) D-Ribose 5-phosphate + D-Xylulose 5-phosphate <=> Sedoheptulose 7-phosphate + D-Glyceraldehyde 3-phosphate. Reaction R01641 (GUITHDRAFT_64148, GUITHDRAFT_67657), as in step 3 of module M00007.
(7) Sedoheptulose 7-phosphate + D-Glyceraldehyde 3-phosphate <=> D-Erythrose 4-phosphate + D-Fructose 6-phosphate. Reaction R08575 (GUITHDRAFT_114664, GUITHDRAFT_77986, GUITHDRAFT_78789), as in step 2 of module M00007.
(8) D-Erythrose 4-phosphate + D-Xylulose 5-phosphate <=> D-Fructose 6-phosphate + D-Glyceraldehyde 3-phosphate. Reaction R01067 (GUITHDRAFT_64148, GUITHDRAFT_67657), as in step 1 of module M00007.
(9) D-Fructose 6-phosphate <=> alpha-D-Glucose 6-phosphate. Reaction R13199. No gene is listed for this step.
(10) alpha-D-Glucose 6-phosphate <=> beta-D-Glucose 6-phosphate (R02739, EC 5.1.3.15). Catalysed by glucose-6-phosphate 1-epimerase: GUITHDRAFT_105052, GUITHDRAFT_113977, GUITHDRAFT_151947.

C4-dicarboxylic acid cycle, NAD - malic enzyme type (module M00171, partly present):
(1) Phosphoenolpyruvate <=> Oxaloacetate. Reaction R00345 (GUITHDRAFT_105170, GUITHDRAFT_121941), as in step 1 of module M00168.
(2) Oxaloacetate <=> L-Aspartate. L-Aspartate + 2-Oxoglutarate <=> Oxaloacetate + L-Glutamate (R00355, EC 2.6.1.1). Catalysed by aspartate aminotransferase, cytoplasmic: GUITHDRAFT_158574, GUITHDRAFT_64004; aspartate aminotransferase, mitochondrial: GUITHDRAFT_97799.
(3) L-Aspartate <=> Oxaloacetate. Reaction R00355 (GUITHDRAFT_158574, GUITHDRAFT_64004, GUITHDRAFT_97799), as in step 2 of module M00171.
(4) Oxaloacetate <=> (S)-Malate. Reaction R00342 (GUITHDRAFT_163842, GUITHDRAFT_64327, GUITHDRAFT_154188), as in step 2 of module M00168.
(5) (S)-Malate <=> Pyruvate. Reaction R00214. No gene is listed for this step.
(6) Pyruvate <=> L-Alanine. L-Alanine + 2-Oxoglutarate <=> Pyruvate + L-Glutamate (R00258, EC 2.6.1.2). Catalysed by alanine transaminase: GUITHDRAFT_103164, GUITHDRAFT_157749, GUITHDRAFT_159157, GUITHDRAFT_77426.
(7) L-Alanine <=> Pyruvate. Reaction R00258 (GUITHDRAFT_103164, GUITHDRAFT_157749, GUITHDRAFT_159157, GUITHDRAFT_77426), as in step 6 of module M00171.
(8) Pyruvate <=> Phosphoenolpyruvate. Reaction R00206 (GUITHDRAFT_160331), as in step 2 of module M00169.

Further reactions:
  Acetyl-CoA <=> Malonyl-CoA. ATP + Acetyl-CoA + HCO3- <=> ADP + Orthophosphate + Malonyl-CoA (R00742, EC 6.4.1.2). Catalysed by acetyl-CoA carboxylase / biotin carboxylase 1: GUITHDRAFT_68771.
  3-Hydroxypropionyl-CoA <=> Propenoyl-CoA. 3-Hydroxypropionyl-CoA <=> Propenoyl-CoA + H2O (R03045, EC 4.2.1.17). Catalysed by enoyl-CoA hydratase / long-chain 3-hydroxyacyl-CoA dehydrogenase: GUITHDRAFT_121132.
  Propanoyl-CoA <=> (S)-Methylmalonyl-CoA. ATP + Propanoyl-CoA + HCO3- <=> ADP + Orthophosphate + (S)-Methylmalonyl-CoA (R01859, EC 6.4.1.3). Catalysed by propionyl-CoA carboxylase beta subunit: GUITHDRAFT_149782.
  (R)-Methylmalonyl-CoA <=> Succinyl-CoA (R00833, EC 5.4.99.2). Catalysed by methylmalonyl-CoA mutase: GUITHDRAFT_159175.
  Succinate <=> Fumarate. Quinone + Succinate <=> Hydroquinone + Fumarate (R02164, EC 1.3.5.1). Catalysed by succinate dehydrogenase (ubiquinone) flavoprotein subunit: GUITHDRAFT_159138; succinate dehydrogenase (ubiquinone) iron-sulfur subunit: GUITHDRAFT_159012.
  Fumarate <=> (S)-Malate. (S)-Malate <=> Fumarate + H2O (R01082, EC 4.2.1.2). Catalysed by fumarate hydratase, class I: GUITHDRAFT_101390; fumarate hydratase, class II: GUITHDRAFT_47205.
  Succinate semialdehyde <=> 4-Hydroxybutanoic acid. 4-Hydroxybutanoic acid + NADP+ <=> Succinate semialdehyde + H+ + NADPH (R09281, EC 1.1.1.-). Catalysed by glyoxylate/succinic semialdehyde reductase: GUITHDRAFT_157458, GUITHDRAFT_67772.
  Crotonoyl-CoA <=> (S)-3-Hydroxybutanoyl-CoA. (S)-3-Hydroxybutanoyl-CoA <=> Crotonoyl-CoA + H2O (R03026, EC 4.2.1.17). Catalysed by enoyl-CoA hydratase / long-chain 3-hydroxyacyl-CoA dehydrogenase: GUITHDRAFT_121132.
  Acetoacetyl-CoA <=> Acetyl-CoA. 2 Acetyl-CoA <=> CoA + Acetoacetyl-CoA (R00238, EC 2.3.1.9). Catalysed by acetyl-CoA C-acetyltransferase: GUITHDRAFT_160324.
  Oxaloacetate + Acetyl-CoA <=> Citrate. Citrate + CoA <=> Acetyl-CoA + H2O + Oxaloacetate (R00351, EC 2.3.3.1). Catalysed by citrate synthase: GUITHDRAFT_87417.
  2-Oxoglutarate <=> L-Glutamate. L-Glutamate + NADP+ + H2O <=> 2-Oxoglutarate + Ammonia + NADPH + H+ (R00248, EC 1.4.1.3). Catalysed by glutamate dehydrogenase (NAD(P)+): GUITHDRAFT_156771.
  5-Carboxy-2-pentenoyl-CoA <=> (3S)-3-Hydroxyadipyl-CoA. 5-Carboxy-2-pentenoyl-CoA + H2O <=> (3S)-3-Hydroxyadipyl-CoA (R06942, EC 4.2.1.17). Catalysed by enoyl-CoA hydratase / long-chain 3-hydroxyacyl-CoA dehydrogenase: GUITHDRAFT_121132.
  Acetate <=> Acetyl-CoA. ATP + Acetate + CoA <=> AMP + Diphosphate + Acetyl-CoA (R00235, EC 6.2.1.1). Catalysed by acetyl-CoA synthetase: GUITHDRAFT_116204, GUITHDRAFT_157624.
  Formate + Tetrahydrofolate <=> 10-Formyltetrahydrofolate. Tetrahydrofolate + Formate + ATP <=> ADP + Orthophosphate + 10-Formyltetrahydrofolate (R00943, EC 6.3.4.3). Catalysed by formate--tetrahydrofolate ligase: GUITHDRAFT_39729.
  5,10-Methylenetetrahydrofolate <=> 5-Methyltetrahydrofolate. 5-Methyltetrahydrofolate + NAD+ <=> 5,10-Methylenetetrahydrofolate + NADH + H+ (R07168, EC 1.5.1.54). Catalysed by methylenetetrahydrofolate reductase (NADH): GUITHDRAFT_51215, GUITHDRAFT_96413.
  (2R)-3-Sulfolactate <=> 3-Sulfopyruvate. (2R)-3-Sulfolactate + NAD+ <=> 3-Sulfopyruvate + NADH + H+ (R07136, EC 1.1.1.37). Catalysed by malate dehydrogenase: GUITHDRAFT_163842, GUITHDRAFT_64327; malate dehydrogenase: GUITHDRAFT_154188.
  L-Aspartate <=> 4-Phospho-L-aspartate. ATP + L-Aspartate <=> ADP + 4-Phospho-L-aspartate (R00480, EC 2.7.2.4). Catalysed by bifunctional aspartokinase / homoserine dehydrogenase 1: GUITHDRAFT_81950.
  3-Oxopropanoate <=> Acetyl-CoA. 3-Oxopropanoate + CoA + NAD+ <=> Acetyl-CoA + CO2 + NADH + H+ (R00705, EC 1.2.1.18, 1.2.1.27). Catalysed by malonate-semialdehyde dehydrogenase (acetylating) / methylmalonate-semialdehyde dehydrogenase: GUITHDRAFT_158284, GUITHDRAFT_84674.
  3-Oxopropanoate <=> Acetyl-CoA. 3-Oxopropanoate + CoA + NADP+ <=> Acetyl-CoA + CO2 + NADPH + H+ (R00706, EC 1.2.1.18). Catalysed by malonate-semialdehyde dehydrogenase (acetylating) / methylmalonate-semialdehyde dehydrogenase: GUITHDRAFT_158284, GUITHDRAFT_84674.
  D-Fructose 6-phosphate <=> D-Fructose 1,6-bisphosphate. ATP + D-Fructose 6-phosphate <=> ADP + D-Fructose 1,6-bisphosphate (R00756, EC 2.7.1.11). Catalysed by 6-phosphofructokinase 1: GUITHDRAFT_100526, GUITHDRAFT_163159, GUITHDRAFT_84956.
  Nitrite <=> Ammonia. Ammonia + 2 H2O + 6 Oxidized ferredoxin <=> Nitrite + 6 Reduced ferredoxin + 6 H+ (R00790, EC 1.7.7.1). Catalysed by ferredoxin-nitrite reductase: GUITHDRAFT_81582.
  Acetaldehyde <=> Acetate. Acetaldehyde + NAD+ + H2O <=> Acetate + NADH + H+ (R00710, EC 1.2.1.3). Catalysed by aldehyde dehydrogenase (NAD+): GUITHDRAFT_108704, GUITHDRAFT_64806, GUITHDRAFT_68828, GUITHDRAFT_87589.
  Glycolate <=> Glyoxylate. Glycolate + NADP+ <=> Glyoxylate + NADPH + H+ (R00465, EC 1.1.1.79). Catalysed by glyoxylate/hydroxypyruvate reductase: GUITHDRAFT_91234; glyoxylate/succinic semialdehyde reductase: GUITHDRAFT_157458, GUITHDRAFT_67772.
  Succinate <=> Succinyl-CoA. ITP + Succinate + CoA <=> IDP + Orthophosphate + Succinyl-CoA (R00727, EC 6.2.1.4). Catalysed by succinyl-CoA synthetase alpha subunit: GUITHDRAFT_157241; succinyl-CoA synthetase beta subunit: GUITHDRAFT_160086.
  Fumarate + Acetoacetate <=> 4-Fumarylacetoacetate. Acetoacetate + Fumarate <=> 4-Fumarylacetoacetate + H2O (R01364, EC 3.7.1.2). Catalysed by fumarylacetoacetase: GUITHDRAFT_158280.
  Pyruvate <=> Phosphoenolpyruvate. ATP + Pyruvate <=> ADP + Phosphoenolpyruvate (R00200, EC 2.7.1.40). Catalysed by pyruvate kinase: GUITHDRAFT_101689, GUITHDRAFT_98395.
  Pyruvate <=> Acetyl-CoA. Pyruvate + CoA + NAD+ <=> Acetyl-CoA + CO2 + NADH + H+ (R00209, EC 1.2.1.104). Catalysed by pyruvate dehydrogenase E1 component subunit alpha: GUITHDRAFT_95428; pyruvate dehydrogenase E1 component subunit beta: GUITHDRAFT_150650; dihydrolipoyl dehydrogenase: GUITHDRAFT_114865, GUITHDRAFT_153631, GUITHDRAFT_158568; pyruvate dehydrogenase E2 component (dihydrolipoyllysine-residue acetyltransferase): GUITHDRAFT_159139, GUITHDRAFT_93507.
  L-Glutamate <=> L-Glutamine. 2 L-Glutamate + 2 Oxidized ferredoxin <=> L-Glutamine + 2-Oxoglutarate + 2 Reduced ferredoxin + 2 H+ (R00021, EC 1.4.7.1). Catalysed by glutamate synthase (ferredoxin): GUITHDRAFT_88543.
  L-Glutamate <=> 2-Oxoglutarate. L-Glutamate + NAD+ + H2O <=> 2-Oxoglutarate + Ammonia + NADH + H+ (R00243, EC 1.4.1.3). Catalysed by glutamate dehydrogenase (NAD(P)+): GUITHDRAFT_156771.
  2-Oxoglutarate <=> Succinyl-CoA. 2-Oxoglutarate + CoA + NAD+ <=> Succinyl-CoA + CO2 + NADH + H+ (R08549, EC 1.2.1.105). Catalysed by 2-oxoglutarate dehydrogenase E1 component: GUITHDRAFT_141727, GUITHDRAFT_165205, GUITHDRAFT_68732; dihydrolipoyl dehydrogenase: GUITHDRAFT_114865, GUITHDRAFT_153631, GUITHDRAFT_158568; 2-oxoglutarate dehydrogenase E2 component (dihydrolipoamide succinyltransferase): GUITHDRAFT_159223.
  4-Aminobutanoate <=> Succinate semialdehyde. 4-Aminobutanoate + Pyruvate <=> Succinate semialdehyde + L-Alanine (R10178, EC 2.6.1.96). Catalysed by 4-aminobutyrate---pyruvate transaminase: GUITHDRAFT_164445.
  L-Glutamate <=> L-Glutamyl-tRNA(Glu). tRNA(Glu) + L-Glutamate + ATP <=> L-Glutamyl-tRNA(Glu) + Diphosphate + AMP (R05578, EC 6.1.1.17). Catalysed by glutamyl-tRNA synthetase: GUITHDRAFT_113021, GUITHDRAFT_150485.
  L-Glutamyl-tRNA(Glu) <=> (S)-4-Amino-5-oxopentanoate. L-Glutamyl-tRNA(Glu) + NADPH + H+ <=> (S)-4-Amino-5-oxopentanoate + tRNA(Glu) + NADP+ (R04109, EC 1.2.1.70). Catalysed by glutamyl-tRNA reductase: GUITHDRAFT_115635, GTR2 (GUITHDRAFT_160073).
  5-Aminolevulinate <=> Porphobilinogen. 2 5-Aminolevulinate <=> Porphobilinogen + 2 H2O (R00036, EC 4.2.1.24). Catalysed by porphobilinogen synthase: GUITHDRAFT_160911.
  Porphobilinogen <=> Hydroxymethylbilane. 4 Porphobilinogen + H2O <=> Hydroxymethylbilane + 4 Ammonia (R00084, EC 2.5.1.61). Catalysed by hydroxymethylbilane synthase: GUITHDRAFT_162740.
  Hydroxymethylbilane <=> Uroporphyrinogen III. Hydroxymethylbilane <=> Uroporphyrinogen III + H2O (R03165, EC 4.2.1.75). Catalysed by uroporphyrinogen-III synthase: HemD/UroS (GUITHDRAFT_70083).
  Isocitrate <=> Glyoxylate. Isocitrate <=> Succinate + Glyoxylate (R00479, EC 4.1.3.1). Catalysed by isocitrate/methylisocitrate lyase: GUITHDRAFT_96465.
  D-Glyceraldehyde 3-phosphate <=> 3-Phospho-D-glycerate. D-Glyceraldehyde 3-phosphate + NADP+ + H2O <=> 3-Phospho-D-glycerate + NADPH + H+ (R01058, EC 1.2.1.9). Catalysed by glyceraldehyde-3-phosphate dehydrogenase (NADP+): GUITHDRAFT_137442.
  D-Fructose 6-phosphate <=> D-Fructose 1,6-bisphosphate. Diphosphate + D-Fructose 6-phosphate <=> Orthophosphate + D-Fructose 1,6-bisphosphate (R00764, EC 2.7.1.90). Catalysed by diphosphate-dependent phosphofructokinase: GUITHDRAFT_158108.
  D-Ribose 5-phosphate <=> 5-Phospho-alpha-D-ribose 1-diphosphate. ATP + D-Ribose 5-phosphate <=> AMP + 5-Phospho-alpha-D-ribose 1-diphosphate (R01049, EC 2.7.6.1). Catalysed by ribose-phosphate pyrophosphokinase: GUITHDRAFT_148758, GUITHDRAFT_159143, GUITHDRAFT_165803.
  L-Serine <=> O-Acetyl-L-serine. L-Serine + Acetyl-CoA <=> O-Acetyl-L-serine + CoA (R00586, EC 2.3.1.30). Catalysed by serine O-acetyltransferase: GUITHDRAFT_78986.
  Hydrogen sulfide + O-Acetyl-L-serine <=> Acetate + L-Cysteine. O-Acetyl-L-serine + Hydrogen sulfide <=> L-Cysteine + Acetate (R00897, EC 2.5.1.47). Catalysed by cysteine synthase: GUITHDRAFT_97915; O-acetylhomoserine/O-acetylserine sulfhydrylase: GUITHDRAFT_157598.
  L-Serine <=> 5,10-Methylenetetrahydromethanopterin. L-Serine + 5,6,7,8-Tetrahydromethanopterin <=> 5,10-Methylenetetrahydromethanopterin + Glycine + H2O (R09099, EC 2.1.2.1). Catalysed by glycine hydroxymethyltransferase: GUITHDRAFT_160011, GUITHDRAFT_95571.
  2-Phospho-D-glycerate <=> 3-Phospho-D-glycerate (R01518, EC 5.4.2.11). Catalysed by 2,3-bisphosphoglycerate-dependent phosphoglycerate mutase: GUITHDRAFT_131584, GUITHDRAFT_63186, GUITHDRAFT_82781, GUITHDRAFT_89315.
  Homogentisate <=> 4-Maleylacetoacetate. Homogentisate + Oxygen <=> 4-Maleylacetoacetate (R02519, EC 1.13.11.5). Catalysed by homogentisate 1,2-dioxygenase: GUITHDRAFT_159750.
  4-Maleylacetoacetate <=> 4-Fumarylacetoacetate (R03181, EC 5.2.1.2). Catalysed by maleylacetoacetate isomerase: GUITHDRAFT_154023.
  3-Fumarylpyruvate <=> Fumarate + Pyruvate. 3-Fumarylpyruvate + H2O <=> Fumarate + Pyruvate (R01085, EC 3.7.1.5). Catalysed by acylpyruvate hydrolase: GUITHDRAFT_160029.
  S-(Hydroxymethyl)glutathione <=> S-Formylglutathione. S-(Hydroxymethyl)glutathione + NAD+ <=> S-Formylglutathione + NADH + H+ (R06983, EC 1.1.1.284). Catalysed by S-(hydroxymethyl)glutathione dehydrogenase / alcohol dehydrogenase: GUITHDRAFT_96450.
  Xanthine <=> Urate. Xanthine + NAD+ + H2O <=> Urate + NADH + H+ (R02103, EC 1.17.1.4). Catalysed by xanthine dehydrogenase/oxidase: GUITHDRAFT_164776.
  Urate <=> 5-Hydroxyisourate. Urate + Oxygen + H2O <=> 5-Hydroxyisourate + Hydrogen peroxide (R02106, EC 1.7.3.3). Catalysed by urate oxidase: GUITHDRAFT_161824.
  5-Hydroxyisourate <=> 5-Hydroxy-2-oxo-4-ureido-2,5-dihydro-1H-imidazole-5-carboxylate. 5-Hydroxyisourate + H2O <=> 5-Hydroxy-2-oxo-4-ureido-2,5-dihydro-1H-imidazole-5-carboxylate (R06601, EC 3.5.2.17). Catalysed by 5-hydroxyisourate hydrolase: GUITHDRAFT_152774.
  Allantoate <=> (S)-Ureidoglycolate + Urea. Allantoate + H2O <=> (S)-Ureidoglycolate + Urea (R02422, EC 3.5.3.4). Catalysed by allantoicase: GUITHDRAFT_71482.
  Urea <=> HCO3- + Ammonia. Urea + 2 H2O <=> HCO3- + 2 Ammonia (R13420, EC 3.5.1.5). Catalysed by urease: GUITHDRAFT_116849.
  Ammonia <=> L-Glutamine. ATP + L-Glutamate + Ammonia <=> ADP + Orthophosphate + L-Glutamine (R00253, EC 6.3.1.2). Catalysed by glutamine synthetase: GUITHDRAFT_150835, GUITHDRAFT_68445, GUITHDRAFT_68506, GUITHDRAFT_71007, GUITHDRAFT_74029.
  1,3,7-Trimethyluric acid <=> 3,6,8-Trimethylallantoin. 1,3,7-Trimethyluric acid + Oxygen + 2 H2O <=> 3,6,8-Trimethylallantoin + CO2 + Hydrogen peroxide (R07981, EC 1.7.3.3). Catalysed by urate oxidase: GUITHDRAFT_161824.
  3'-Phosphoadenylyl sulfate <=> Adenylyl sulfate. 3'-Phosphoadenylyl sulfate + H2O <=> Adenylyl sulfate + Orthophosphate (R00508, EC 3.1.3.7). Catalysed by 3'(2'), 5'-bisphosphate nucleotidase: GUITHDRAFT_64068, GUITHDRAFT_64161.
  Sulfite <=> Sulfate. Sulfite + Oxygen + H2O <=> Sulfate + Hydrogen peroxide (R00533, EC 1.8.3.1). Catalysed by sulfite oxidase: GUITHDRAFT_108738.
  S-Sulfanylglutathione <=> Sulfite. S-Sulfanylglutathione + Oxygen + H2O <=> Glutathione + Sulfite (R08678, EC 1.13.11.18). Catalysed by sulfur dioxygenase: GUITHDRAFT_155822, GUITHDRAFT_166280, GUITHDRAFT_96377.
  Thiosulfate <=> Sulfite. Thiosulfate + Cyanide ion <=> Sulfite + Thiocyanate (R01931, EC 2.8.1.1). Catalysed by thiosulfate/3-mercaptopyruvate sulfurtransferase: GUITHDRAFT_152271.
  D-Glucose 1-phosphate <=> UDP-glucose. UTP + D-Glucose 1-phosphate <=> Diphosphate + UDP-glucose (R00289, EC 2.7.7.64, 2.7.7.9). Catalysed by UTP--glucose-1-phosphate uridylyltransferase: GUITHDRAFT_93945; UDP-sugar pyrophosphorylase: GUITHDRAFT_115181, GUITHDRAFT_157482, GUITHDRAFT_159419.
  UDP-glucose <=> UDP-glucuronate. UDP-glucose + H2O + 2 NAD+ <=> UDP-glucuronate + 2 NADH + 2 H+ (R00286, EC 1.1.1.22). Catalysed by UDPglucose 6-dehydrogenase: GUITHDRAFT_159567, GUITHDRAFT_92070.
  O-Phospho-L-serine <=> L-Serine. O-Phospho-L-serine + H2O <=> L-Serine + Orthophosphate (R00582, EC 3.1.3.3). Catalysed by phosphoserine phosphatase: GUITHDRAFT_100530.
  Ethanol <=> Acetaldehyde. Ethanol + NAD+ <=> Acetaldehyde + NADH + H+ (R00754, EC 1.1.1.1). Catalysed by S-(hydroxymethyl)glutathione dehydrogenase / alcohol dehydrogenase: GUITHDRAFT_96450.
  D-Fructose 1-phosphate <=> Glycerone phosphate. D-Fructose 1-phosphate <=> Glycerone phosphate + D-Glyceraldehyde (R02568, EC 4.1.2.13). Catalysed by fructose-bisphosphate aldolase, class I: GUITHDRAFT_157146, GUITHDRAFT_159189, GUITHDRAFT_86602; fructose-bisphosphate aldolase, class II: GUITHDRAFT_149826, GUITHDRAFT_150286.
  alpha-D-Glucose <=> beta-D-Glucose (R01602, EC 5.1.3.3). Catalysed by aldose 1-epimerase: GUITHDRAFT_61200.
  beta-D-Glucose <=> beta-D-Glucose 6-phosphate. ATP + beta-D-Glucose <=> ADP + beta-D-Glucose 6-phosphate (R01600, EC 2.7.1.1). Catalysed by hexokinase: GUITHDRAFT_116430.
  alpha-D-Glucose <=> alpha-D-Glucose 6-phosphate. ATP + alpha-D-Glucose <=> ADP + alpha-D-Glucose 6-phosphate (R01786, EC 2.7.1.1). Catalysed by hexokinase: GUITHDRAFT_116430.
  D-Glucose 1-phosphate <=> alpha-D-Glucose 6-phosphate (R00959, EC 5.4.2.2). Catalysed by phosphoglucomutase: GUITHDRAFT_157816, GUITHDRAFT_159531; phosphoglucomutase / phosphopentomutase: GUITHDRAFT_166345.
  Butanoyl-CoA <=> Crotonoyl-CoA. Butanoyl-CoA + FAD <=> FADH2 + Crotonoyl-CoA (R01175, EC 1.3.8.1). Catalysed by butyryl-CoA dehydrogenase: GUITHDRAFT_71272.
  Benzoyl phosphate <=> Benzoate. Benzoyl phosphate + H2O <=> Benzoate + Orthophosphate (R01421, EC 3.6.1.7). Catalysed by acylphosphatase: GUITHDRAFT_71256.
  D-Glucuronate 1-phosphate <=> UDP-glucuronate. UTP + D-Glucuronate 1-phosphate <=> Diphosphate + UDP-glucuronate (R01381, EC 2.7.7.64). Catalysed by UDP-sugar pyrophosphorylase: GUITHDRAFT_115181, GUITHDRAFT_157482, GUITHDRAFT_159419.
  Pyridoxine <=> Pyridoxal. Pyridoxine + NADP+ <=> Pyridoxal + NADPH + H+ (R01708, EC 1.1.1.65). Catalysed by pyridoxine 4-dehydrogenase: GUITHDRAFT_157625.
  Pyridoxamine <=> Pyridoxal. Pyridoxamine + H2O + Oxygen <=> Pyridoxal + Ammonia + Hydrogen peroxide (R01710, EC 1.4.3.5). Catalysed by pyridoxamine 5'-phosphate oxidase: GUITHDRAFT_72279.
  Pyridoxine <=> Pyridoxal. Pyridoxine + Oxygen <=> Pyridoxal + Hydrogen peroxide (R01711, EC 1.4.3.5). Catalysed by pyridoxamine 5'-phosphate oxidase: GUITHDRAFT_72279.
  L-Homoserine <=> O-Phospho-L-homoserine. ATP + L-Homoserine <=> ADP + O-Phospho-L-homoserine (R01771, EC 2.7.1.39). Catalysed by homoserine kinase: GUITHDRAFT_165431.
  O-Phospho-L-homoserine <=> L-Threonine. O-Phospho-L-homoserine + H2O <=> L-Threonine + Orthophosphate (R01466, EC 4.2.3.1). Catalysed by threonine synthase: GUITHDRAFT_107221.
  L-Threonine <=> Glycine. L-Threonine <=> Glycine + Acetaldehyde (R00751, EC 4.1.2.48). Catalysed by threonine aldolase: GUITHDRAFT_100686.
  L-Homoserine <=> L-Aspartate 4-semialdehyde. L-Homoserine + NAD+ <=> L-Aspartate 4-semialdehyde + NADH + H+ (R01773, EC 1.1.1.3). Catalysed by homoserine dehydrogenase: GUITHDRAFT_95930; bifunctional aspartokinase / homoserine dehydrogenase 1: GUITHDRAFT_81950.
  L-Homoserine <=> L-Aspartate 4-semialdehyde. L-Homoserine + NADP+ <=> L-Aspartate 4-semialdehyde + NADPH + H+ (R01775, EC 1.1.1.3). Catalysed by homoserine dehydrogenase: GUITHDRAFT_95930; bifunctional aspartokinase / homoserine dehydrogenase 1: GUITHDRAFT_81950.
  meso-2,6-Diaminoheptanedioate <=> L-Lysine. meso-2,6-Diaminoheptanedioate <=> L-Lysine + CO2 (R00451, EC 4.1.1.20). Catalysed by diaminopimelate decarboxylase: GUITHDRAFT_87175.
  O-Phospho-L-serine <=> 3-Phosphonooxypyruvate. O-Phospho-L-serine + 2-Oxoglutarate <=> 3-Phosphonooxypyruvate + L-Glutamate (R04173, EC 2.6.1.52). Catalysed by phosphoserine aminotransferase: GUITHDRAFT_150452.
  Chloroacetaldehyde <=> Chloroacetic acid. Chloroacetaldehyde + NAD+ + H2O <=> Chloroacetic acid + NADH + H+ (R05286, EC 1.2.1.3). Catalysed by aldehyde dehydrogenase (NAD+): GUITHDRAFT_108704, GUITHDRAFT_64806, GUITHDRAFT_68828, GUITHDRAFT_87589.
  trans-3-Chloro-2-propene-1-ol <=> trans-3-Chloroallyl aldehyde. trans-3-Chloro-2-propene-1-ol + NAD+ <=> trans-3-Chloroallyl aldehyde + NADH + H+ (R05233, EC 1.1.1.1). Catalysed by S-(hydroxymethyl)glutathione dehydrogenase / alcohol dehydrogenase: GUITHDRAFT_96450.
  trans-3-Chloroallyl aldehyde <=> trans-3-Chloroacrylic acid. trans-3-Chloroallyl aldehyde + H2O <=> trans-3-Chloroacrylic acid + 2 H+ (R05237, EC 1.2.1.3). Catalysed by aldehyde dehydrogenase (NAD+): GUITHDRAFT_108704, GUITHDRAFT_64806, GUITHDRAFT_68828, GUITHDRAFT_87589.
  cis-3-Chloro-2-propene-1-ol <=> cis-3-Chloroallyl aldehyde. cis-3-Chloro-2-propene-1-ol + NAD+ <=> cis-3-Chloroallyl aldehyde + NADH + H+ (R05234, EC 1.1.1.1). Catalysed by S-(hydroxymethyl)glutathione dehydrogenase / alcohol dehydrogenase: GUITHDRAFT_96450.
  cis-3-Chloroallyl aldehyde <=> cis-3-Chloroacrylic acid. cis-3-Chloroallyl aldehyde + H2O <=> cis-3-Chloroacrylic acid + 2 H+ (R05238, EC 1.2.1.3). Catalysed by aldehyde dehydrogenase (NAD+): GUITHDRAFT_108704, GUITHDRAFT_64806, GUITHDRAFT_68828, GUITHDRAFT_87589.
  1-Hydroxymethylnaphthalene <=> 1-Naphthaldehyde. 1-Hydroxymethylnaphthalene + NAD+ <=> 1-Naphthaldehyde + NADH + H+ (R06917, EC 1.1.1.1). Catalysed by S-(hydroxymethyl)glutathione dehydrogenase / alcohol dehydrogenase: GUITHDRAFT_96450.
  (2-Naphthyl)methanol <=> 2-Naphthaldehyde. (2-Naphthyl)methanol + NAD+ <=> 2-Naphthaldehyde + NADH + H+ (R06927, EC 1.1.1.1). Catalysed by S-(hydroxymethyl)glutathione dehydrogenase / alcohol dehydrogenase: GUITHDRAFT_96450.
  (R)-Lactate <=> Methylglyoxal. (R)-Lactate <=> Methylglyoxal + H2O (R09796, EC 4.2.1.130). Catalysed by D-lactate dehydratase: GUITHDRAFT_85381.

Other genes on the map:
  GUITHDRAFT_121062: hypothetical protein [K15889; EC 3.1.1.-]
  GUITHDRAFT_159505: hypothetical protein [K21682; EC 1.2.1.51]

Modules complete in this genome:
  Pentose phosphate pathway, non-oxidative phase, fructose-6P => ribose-5P (M00007)
  Assimilatory sulfate reduction, sulfate => H2S (M00176)
  CAM (Crassulacean acid metabolism), dark (M00168)
  CAM (Crassulacean acid metabolism), light (M00169)
